Cardiolipin Biosynthesis CL(i-13:0/a-25:0/i-21:0/a-17:0)[rac] (SMP0428075)

Organism: Mus musculus
Category: Metabolite Pathway / Metabolic

Description
Cardiolipin (CL) is an important component of the inner mitochondrial membrane where it constitutes about 20% of the total lipid composition. It is essential for the optimal function of numerous enzymes that are involved in mitochondrial energy metabolism (Wikipedia). Cardiolipin biosynthesis occurs mainly in the mitochondria, but there also exists an alternative synthesis route for CDP-diacylglycerol that takes place in the endoplasmic reticulum. This second route may supplement this pathway. All membrane-localized enzymes are coloured dark green in the image. First, dihydroxyacetone phosphate (or glycerone phosphate) from glycolysis is used by the cytosolic enzyme glycerol-3-phosphate dehydrogenase [NAD(+)] to synthesize sn-glycerol 3-phosphate. Second, the mitochondrial outer membrane enzyme glycerol-3-phosphate acyltransferase esterifies an acyl-group to the sn-1 position of sn-glycerol 3-phosphate to form 1-acyl-sn-glycerol 3-phosphate (lysophosphatidic acid or LPA). Third, the enzyme 1-acyl-sn-glycerol-3-phosphate acyltransferase converts LPA into phosphatidic acid (PA or 1,2-diacyl-sn-glycerol 3-phosphate) by esterifying an acyl-group to the sn-2 position of the glycerol backbone. PA is then transferred to the inner mitochondrial membrane to continue cardiolipin synthesis. Fourth, magnesium-dependent phosphatidate cytidylyltransferase catalyzes the conversion of PA into CDP-diacylglycerol. Fifth, CDP-diacylglycerol--glycerol-3-phosphate 3-phosphatidyltransferase synthesizes phosphatidylglycerophosphate (PGP). Sixth, phosphatidylglycerophosphatase and protein-tyrosine phosphatase dephosphorylates PGP to form phosphatidylglycerol (PG). Last, cardiolipin synthase catalyzes the synthesis of cardiolipin by transferring a phosphatidyl group from a second CDP-diacylglycerol to PG. It requires a divalent metal cation cofactor.

References
PMID 3027100, PMID 3755721, PMID 3015943, PMID 1721057, PMID 16682971, PMID 16141072